Pathway: Metabolic pathways - Pseudomonas aeruginosa DK2 (part 4 of 10)
KEGG pathway pdk01100
Organism: Pseudomonas aeruginosa DK2 (Prokaryotes > Bacteria > other Gammaproteobacteria > Pseudomonas)
Projected from a reference pathway through KEGG orthologs, so not all of it need apply to this organism.

[Und-P-alpha-L-Ara4N biosynthesis, UDP-Glc => UDP-L-Ara4FN => Und-P-alpha-L-Ara4N (module M00761, complete in this genome)]
5. UDP-L-Ara4FN <=> Undecaprenyl phosphate alpha-L-Ara4FN. UDP-L-Ara4FN + di-trans,poly-cis-Undecaprenyl phosphate <=> Undecaprenyl phosphate alpha-L-Ara4FN + UDP (R07661, EC 2.4.2.53). Catalysed by undecaprenyl-phosphate 4-deoxy-4-formamido-L-arabinose transferase: PADK2_06600.
6. Undecaprenyl phosphate alpha-L-Ara4FN <=> Undecaprenyl phosphate alpha-L-Ara4N. Undecaprenyl phosphate alpha-L-Ara4FN + H2O <=> Undecaprenyl phosphate alpha-L-Ara4N + Formate (R07662, EC 3.5.1.-). Catalysed by undecaprenyl phosphate-alpha-L-ara4FN deformylase: PADK2_06590.

[Pyrimidine deoxyribonucleotide biosynthesis, UDP => dTTP (module M00938, complete in this genome)]
1. UDP <=> dUDP. Reaction R02018 (PADK2_19865, PADK2_29225, PADK2_19870), as in step 7 of module M00053.
2. dUDP <=> dUTP. Reaction R02331 (PADK2_05290), as in step 8 of module M00053.
3. dUTP <=> dUMP. dUTP + H2O <=> dUMP + Diphosphate (R02100, EC 3.6.1.23). Catalysed by dUTP diphosphatase: dut (PADK2_28340).
4. dUMP <=> dTMP. dUMP + 5,10-Methylenetetrahydrofolate <=> Dihydrofolate + dTMP (R02101, EC 2.1.1.45). Catalysed by thymidylate synthase: thyA (PADK2_01715).
5. dTMP <=> dTDP. ATP + dTMP <=> ADP + dTDP (R02094, EC 2.7.4.9). Catalysed by dTMP kinase: tmk (PADK2_09545).
6. dTDP <=> dTTP. ATP + dTDP <=> ADP + dTTP (R02093, EC 2.7.4.6). Catalysed by nucleoside-diphosphate kinase: PADK2_05290.

[Guanine ribonucleotide biosynthesis, IMP => GDP,GTP (module M00050, complete in this genome)]
1. IMP <=> Xanthosine 5'-phosphate. IMP + NAD+ + H2O <=> Xanthosine 5'-phosphate + NADH + H+ (R01130, EC 1.1.1.205). Catalysed by IMP dehydrogenase: PADK2_05480.
2. Xanthosine 5'-phosphate <=> GMP. ATP + Xanthosine 5'-phosphate + Ammonia <=> AMP + Diphosphate + GMP (R01230, EC 6.3.5.2). Catalysed by GMP synthase (glutamine-hydrolysing): guaA (PADK2_05485). Alternatively: ATP + Xanthosine 5'-phosphate + L-Glutamine + H2O <=> AMP + Diphosphate + GMP + L-Glutamate (R01231, EC 6.3.5.2). Catalysed by GMP synthase (glutamine-hydrolysing): guaA.
3. GMP <=> GDP. ATP + GMP <=> ADP + GDP (R00332, EC 2.7.4.8). Catalysed by guanylate kinase: gmk (PADK2_28415).
4. GDP <=> GTP. ATP + GDP <=> ADP + GTP (R00330, EC 2.7.4.6). Catalysed by nucleoside-diphosphate kinase: PADK2_05290.

[Pyrimidine ribonucleotide biosynthesis, UMP => UDP/UTP,CDP/CTP (module M00052, complete in this genome)]
1. UMP <=> UDP. ATP + UMP <=> ADP + UDP (R00158, EC 2.7.4.22). Catalysed by uridylate kinase: pyrH (PADK2_06070).
2. UDP <=> UTP. ATP + UDP <=> ADP + UTP (R00156, EC 2.7.4.6). Catalysed by nucleoside-diphosphate kinase: PADK2_05290.
3. UTP <=> CTP. ATP + UTP + Ammonia <=> ADP + Orthophosphate + CTP (R00571, EC 6.3.4.2). Catalysed by CTP synthase: pyrG (PADK2_06155). Alternatively: ATP + UTP + L-Glutamine + H2O <=> ADP + Orthophosphate + CTP + L-Glutamate (R00573, EC 6.3.4.2). Catalysed by CTP synthase: pyrG.
4. CTP <=> CDP. ATP + CDP <=> ADP + CTP (R00570, EC 2.7.4.6). Catalysed by nucleoside-diphosphate kinase: PADK2_05290.

[ADP-LDmanHep biosynthesis, sedoheptulose-7P => ADP-LDmanHep (module M00064, complete in this genome)]
1. Sedoheptulose 7-phosphate <=> D-glycero-beta-D-manno-Heptose 7-phosphate (R05645, EC 5.3.1.28). Catalysed by D-sedoheptulose 7-phosphate isomerase: PADK2_23055.
2. D-glycero-beta-D-manno-Heptose 7-phosphate <=> D-glycero-beta-D-manno-Heptose 1,7-bisphosphate. ATP + D-glycero-beta-D-manno-Heptose 7-phosphate <=> ADP + D-glycero-beta-D-manno-Heptose 1,7-bisphosphate (R05646, EC 2.7.1.167). Catalysed by D-beta-D-heptose 7-phosphate kinase / D-beta-D-heptose 1-phosphate adenosyltransferase: PADK2_26475.
3. D-glycero-beta-D-manno-Heptose 1,7-bisphosphate <=> D-glycero-beta-D-manno-Heptose 1-phosphate. D-glycero-beta-D-manno-Heptose 1,7-bisphosphate + H2O <=> D-glycero-beta-D-manno-Heptose 1-phosphate + Orthophosphate (R05647, EC 3.1.3.82). Catalysed by D-glycero-D-manno-heptose 1,7-bisphosphate phosphatase: PADK2_00030.
4. D-glycero-beta-D-manno-Heptose 1-phosphate <=> ADP-D-glycero-beta-D-manno-heptose. ATP + D-glycero-beta-D-manno-Heptose 1-phosphate <=> Diphosphate + ADP-D-glycero-beta-D-manno-heptose (R05644, EC 2.7.7.70). Catalysed by D-beta-D-heptose 7-phosphate kinase / D-beta-D-heptose 1-phosphate adenosyltransferase: PADK2_26475.
5. ADP-D-glycero-beta-D-manno-heptose <=> ADP-L-glycero-beta-D-manno-heptose (R05176, EC 5.1.3.20). Catalysed by ADP-L-glycero-D-manno-heptose 6-epimerase: PADK2_07585.

[Tyrosine degradation, tyrosine => homogentisate (module M00044, complete in this genome)]
1. L-Tyrosine <=> 3-(4-Hydroxyphenyl)pyruvate. L-Tyrosine + 2-Oxoglutarate <=> 3-(4-Hydroxyphenyl)pyruvate + L-Glutamate (R00734, EC 2.6.1.1, 2.6.1.57, 2.6.1.9). Catalysed by aspartate aminotransferase: PADK2_21350; histidinol-phosphate aminotransferase: PADK2_08510, PADK2_12585, PADK2_23165; aromatic-amino-acid transaminase: PADK2_08635.
2. 3-(4-Hydroxyphenyl)pyruvate <=> Homogentisate. 3-(4-Hydroxyphenyl)pyruvate + Oxygen <=> Homogentisate + CO2 (R02521, EC 1.13.11.27). Catalysed by 4-hydroxyphenylpyruvate dioxygenase: PADK2_21375.
3. Homogentisate <=> 4-Maleylacetoacetate. Homogentisate + Oxygen <=> 4-Maleylacetoacetate (R02519, EC 1.13.11.5). Catalysed by homogentisate 1,2-dioxygenase: PADK2_15605.
4. 4-Maleylacetoacetate <=> 4-Fumarylacetoacetate (R03181, EC 5.2.1.2). Catalysed by maleylacetoacetate isomerase: PADK2_12880, PADK2_15615.
5. 4-Fumarylacetoacetate <=> Acetoacetate + Fumarate. Acetoacetate + Fumarate <=> 4-Fumarylacetoacetate + H2O (R01364, EC 3.7.1.2). Catalysed by fumarylacetoacetase: PADK2_15610.

[NAD biosynthesis, aspartate => quinolinate => NAD (module M00115, complete in this genome)]
1. L-Aspartate <=> Iminoaspartate. L-Aspartate + Oxygen <=> Iminoaspartate + Hydrogen peroxide (R00481, EC 1.4.3.16). Catalysed by L-aspartate oxidase: PADK2_21890.
2. Iminoaspartate <=> Quinolinate. Quinolinate + 2 H2O + Orthophosphate <=> Iminoaspartate + Glycerone phosphate (R04292, EC 2.5.1.72). Catalysed by quinolinate synthase: PADK2_20720.
3. Quinolinate <=> Nicotinate D-ribonucleotide. Nicotinate D-ribonucleotide + Diphosphate + CO2 <=> Quinolinate + 5-Phospho-alpha-D-ribose 1-diphosphate (R03348, EC 2.4.2.19). Catalysed by nicotinate-nucleotide pyrophosphorylase (carboxylating): PADK2_23550.
4. Nicotinate D-ribonucleotide <=> Deamino-NAD+. ATP + Nicotinate D-ribonucleotide <=> Diphosphate + Deamino-NAD+ (R03005, EC 2.7.7.18). Catalysed by nicotinate-nucleotide adenylyltransferase: nadD (PADK2_04295), PADK2_26075.
5. Deamino-NAD+ <=> NAD+. ATP + Deamino-NAD+ + Ammonia <=> AMP + Diphosphate + NAD+ (R00189, EC 6.3.1.5). Catalysed by NAD+ synthase: nadE (PADK2_26090).

[Pantothenate biosynthesis, valine/L-aspartate => pantothenate (module M00119, complete in this genome)]
1. L-Valine <=> 3-Methyl-2-oxobutanoic acid. Reaction R01214 (PADK2_26560), as in step 5 of module M00019.
2. 3-Methyl-2-oxobutanoic acid <=> 2-Dehydropantoate. 5,10-Methylenetetrahydrofolate + 3-Methyl-2-oxobutanoic acid + H2O <=> Tetrahydrofolate + 2-Dehydropantoate (R01226, EC 2.1.2.11). Catalysed by 3-methyl-2-oxobutanoate hydroxymethyltransferase: panB (PADK2_17720), panB (PADK2_25115).
3. 2-Dehydropantoate <=> (R)-Pantoate. (R)-Pantoate + NADP+ <=> 2-Dehydropantoate + NADPH + H+ (R02472, EC 1.1.1.169). Catalysed by 2-dehydropantoate 2-reductase: PADK2_16925, PADK2_22915.
4. New starting compound: L-Aspartate <=> beta-Alanine. L-Aspartate <=> beta-Alanine + CO2 (R00489, EC 4.1.1.11). Catalysed by aspartate 1-decarboxylase: PADK2_25125.
5. (R)-Pantoate + beta-Alanine <=> Pantothenate. ATP + (R)-Pantoate + beta-Alanine <=> AMP + Diphosphate + Pantothenate (R02473, EC 6.3.2.1). Catalysed by pantoate--beta-alanine ligase: panC (PADK2_25120).

[Coenzyme A biosynthesis, pantothenate => CoA (module M00120, complete in this genome)]
1. Pantothenate <=> D-4'-Phosphopantothenate. ATP + Pantothenate <=> ADP + D-4'-Phosphopantothenate (R03018, EC 2.7.1.33). Catalysed by type III pantothenate kinase: PADK2_03275.
2. D-4'-Phosphopantothenate <=> (R)-4'-Phosphopantothenoyl-L-cysteine. CTP + D-4'-Phosphopantothenate + L-Cysteine <=> CMP + Diphosphate + (R)-4'-Phosphopantothenoyl-L-cysteine (R04231, EC 6.3.2.5). Catalysed by phosphopantothenoylcysteine decarboxylase / phosphopantothenate---cysteine ligase: PADK2_28335.
3. (R)-4'-Phosphopantothenoyl-L-cysteine <=> Pantetheine 4'-phosphate. (R)-4'-Phosphopantothenoyl-L-cysteine <=> Pantetheine 4'-phosphate + CO2 (R03269, EC 4.1.1.36). Catalysed by phosphopantothenoylcysteine decarboxylase / phosphopantothenate---cysteine ligase: PADK2_28335.
4. Pantetheine 4'-phosphate <=> Dephospho-CoA. ATP + Pantetheine 4'-phosphate <=> Diphosphate + Dephospho-CoA (R03035, EC 2.7.7.3). Catalysed by pantetheine-phosphate adenylyltransferase: coaD (PADK2_01820).
5. Dephospho-CoA <=> CoA. ATP + Dephospho-CoA <=> ADP + CoA (R00130, EC 2.7.1.24). Catalysed by dephospho-CoA kinase: coaE (PADK2_23595).

[Biotin biosynthesis, pimeloyl-ACP/CoA => biotin (module M00123, complete in this genome)]
1. Pimeloyl-[acyl-carrier protein] <=> 8-Amino-7-oxononanoate. Pimeloyl-[acyl-carrier protein] + L-Alanine <=> 8-Amino-7-oxononanoate + Acyl-carrier protein + CO2 (R10124, EC 2.3.1.47). Catalysed by 8-amino-7-oxononanoate synthase: PADK2_02520.
2. New starting compound: Pimeloyl-CoA <=> 8-Amino-7-oxononanoate. Pimeloyl-CoA + L-Alanine <=> 8-Amino-7-oxononanoate + CoA + CO2 (R03210, EC 2.3.1.47). Catalysed by 8-amino-7-oxononanoate synthase: PADK2_02520.
3. 8-Amino-7-oxononanoate <=> 7,8-Diaminononanoate. S-Adenosyl-L-methionine + 8-Amino-7-oxononanoate <=> S-Adenosyl-4-methylthio-2-oxobutanoate + 7,8-Diaminononanoate (R03231, EC 2.6.1.62). Catalysed by adenosylmethionine---8-amino-7-oxononanoate aminotransferase: PADK2_02115.
4. 7,8-Diaminononanoate <=> Dethiobiotin. ATP + 7,8-Diaminononanoate + CO2 <=> ADP + Orthophosphate + Dethiobiotin (R03182, EC 6.3.3.3). Catalysed by dethiobiotin synthetase: bioD (PADK2_02535).
5. Dethiobiotin <=> Biotin. Dethiobiotin + Sulfur donor + 2 S-Adenosyl-L-methionine + 2 e- + 2 H+ <=> Biotin + 2 L-Methionine + 2 5'-Deoxyadenosine (R01078, EC 2.8.1.6). Catalysed by biotin synthase: PADK2_02515.

[Denitrification, nitrate => nitrogen (module M00529, complete in this genome)]
1. Nitrate <=> Nitrite. Nitrite + Acceptor + H2O <=> Nitrate + Reduced acceptor (R00798, EC 1.7.99.-). Catalysed by nitrate reductase / nitrite oxidoreductase, alpha subunit: PADK2_04960; nitrate reductase / nitrite oxidoreductase, beta subunit: PADK2_04965; assimilatory nitrate reductase catalytic subunit: PADK2_16785; nitrate reductase gamma subunit: PADK2_04975; nitrate reductase (cytochrome): PADK2_19775; nitrate reductase (cytochrome), electron transfer subunit: PADK2_19780.
  Alternative to step 1: Nitrate <=> Nitrite. 2 Ferrocytochrome + Nitrate <=> 2 Ferricytochrome + Nitrite + H2O (R03071, EC 1.9.6.1). Catalysed by nitrate reductase (cytochrome): PADK2_19775.
2. Nitrite <=> Nitric oxide. Nitric oxide + H2O + Ferricytochrome c <=> Nitrite + Ferrocytochrome c + H+ (R00783, EC 1.7.2.1). Catalysed by nitrite reductase (NO-forming) / hydroxylamine reductase: PADK2_02610. Alternatively: Nitric oxide + H2O + Oxidized azurin <=> Nitrite + Reduced azurin + H+ (R00785, EC 1.7.2.1). Catalysed by nitrite reductase (NO-forming) / hydroxylamine reductase: PADK2_02610.
3. Nitric oxide <=> Nitrous oxide. Reaction R00294. No gene is listed for this step.
4. Nitrous oxide <=> Nitrogen. Nitrogen + 2 Ferricytochrome c + H2O <=> Nitrous oxide + 2 Ferrocytochrome c + 2 H+ (R02804, EC 1.7.2.4). Catalysed by nitrous-oxide reductase: PADK2_07310.

[Arginine succinyltransferase pathway, arginine => glutamate (module M00879, complete in this genome)]
1. L-Arginine <=> N2-Succinyl-L-arginine. Succinyl-CoA + L-Arginine <=> CoA + N2-Succinyl-L-arginine (R00832, EC 2.3.1.109). Catalysed by arginine N-succinyltransferase: PADK2_21215, PADK2_21220.
2. N2-Succinyl-L-arginine <=> N2-Succinyl-L-ornithine. N2-Succinyl-L-arginine + 2 H2O <=> N2-Succinyl-L-ornithine + CO2 + 2 Ammonia (R04189, EC 3.5.3.23). Catalysed by succinylarginine dihydrolase: PADK2_21205.
3. N2-Succinyl-L-ornithine <=> N-Succinyl-L-glutamate 5-semialdehyde. N2-Succinyl-L-ornithine + 2-Oxoglutarate <=> N-Succinyl-L-glutamate 5-semialdehyde + L-Glutamate (R04217, EC 2.6.1.81). Catalysed by succinylornithine aminotransferase: argD (PADK2_21225).
4. N-Succinyl-L-glutamate 5-semialdehyde <=> N-Succinyl-L-glutamate. N-Succinyl-L-glutamate 5-semialdehyde + NAD+ + H2O <=> N-Succinyl-L-glutamate + NADH + H+ (R05049, EC 1.2.1.71). Catalysed by succinylglutamic semialdehyde dehydrogenase: astD (PADK2_21210).
5. N-Succinyl-L-glutamate <=> L-Glutamate. N-Succinyl-L-glutamate + H2O <=> L-Glutamate + Succinate (R00411, EC 3.5.1.96). Catalysed by succinylglutamate desuccinylase: PADK2_21195.

[Pyrimidine degradation, uracil => beta-alanine, thymine => 3-aminoisobutanoate (module M00046, complete in this genome)]
1. Uracil <=> 5,6-Dihydrouracil. Reaction R00978 or R00977. No gene is listed for this step.
2. 5,6-Dihydrouracil <=> 3-Ureidopropionate. 5,6-Dihydrouracil + H2O <=> 3-Ureidopropionate (R02269, EC 3.5.2.2). Catalysed by dihydropyrimidinase: PADK2_02225.
3. 3-Ureidopropionate <=> beta-Alanine. 3-Ureidopropionate + H2O <=> beta-Alanine + CO2 + Ammonia (R00905, EC 3.5.1.6). Catalysed by beta-ureidopropionase / N-carbamoyl-L-amino-acid hydrolase: PADK2_02235.
4. New starting compound: Thymine <=> (R)-5,6-Dihydrothymine. Reaction R01415 or R11026. No gene is listed for this step.
5. (R)-5,6-Dihydrothymine <=> (R)-3-Ureidoisobutyrate. (R)-5,6-Dihydrothymine + H2O <=> (R)-3-Ureidoisobutyrate (R03055, EC 3.5.2.2). Catalysed by dihydropyrimidinase: PADK2_02225.
6. (R)-3-Ureidoisobutyrate <=> (R)-3-Amino-2-methylpropanoate. (R)-3-Ureidoisobutyrate + H2O <=> (R)-3-Amino-2-methylpropanoate + CO2 + Ammonia (R04666, EC 3.5.1.6). Catalysed by beta-ureidopropionase / N-carbamoyl-L-amino-acid hydrolase: PADK2_02235.

[Adenine ribonucleotide biosynthesis, IMP => ADP,ATP (module M00049, complete in this genome)]
1. IMP <=> N6-(1,2-Dicarboxyethyl)-AMP. GTP + IMP + L-Aspartate <=> GDP + Orthophosphate + N6-(1,2-Dicarboxyethyl)-AMP (R01135, EC 6.3.4.4). Catalysed by adenylosuccinate synthase: PADK2_26180.
2. N6-(1,2-Dicarboxyethyl)-AMP <=> AMP. N6-(1,2-Dicarboxyethyl)-AMP <=> Fumarate + AMP (R01083, EC 4.3.2.2). Catalysed by adenylosuccinate lyase: PADK2_06780, PADK2_06785, PADK2_11515.
3. AMP <=> ADP. ATP + AMP <=> 2 ADP (R00127, EC 2.7.4.3). Catalysed by adenylate kinase: adk (PADK2_05910).
4. ADP <=> ATP. ATP + NDP <=> ADP + Nucleoside triphosphate (R00331, EC 2.7.4.6). Catalysed by nucleoside-diphosphate kinase: PADK2_05290.

[CMP-KDO biosynthesis, ribulose-5P => CMP-KDO (module M00063, complete in this genome)]
1. D-Ribulose 5-phosphate <=> D-Arabinose 5-phosphate. D-Arabinose 5-phosphate <=> D-Ribulose 5-phosphate (R01530, EC 5.3.1.13). Catalysed by arabinose-5-phosphate isomerase: PADK2_23215.
2. D-Arabinose 5-phosphate <=> 3-Deoxy-D-manno-octulosonate 8-phosphate. 3-Deoxy-D-manno-octulosonate 8-phosphate + Orthophosphate <=> Phosphoenolpyruvate + D-Arabinose 5-phosphate + H2O (R03254, EC 2.5.1.55). Catalysed by 2-dehydro-3-deoxyphosphooctonate aldolase (KDO 8-P synthase): PADK2_06160.
3. 3-Deoxy-D-manno-octulosonate 8-phosphate <=> 3-Deoxy-D-manno-octulosonate. 3-Deoxy-D-manno-octulosonate 8-phosphate + H2O <=> 3-Deoxy-D-manno-octulosonate + Orthophosphate (R03350, EC 3.1.3.45). Catalysed by 3-deoxy-D-manno-octulosonate 8-phosphate phosphatase (KDO 8-P phosphatase): PADK2_23220.
4. 3-Deoxy-D-manno-octulosonate <=> CMP-3-deoxy-D-manno-octulosonate. CTP + 3-Deoxy-D-manno-octulosonate <=> Diphosphate + CMP-3-deoxy-D-manno-octulosonate (R03351, EC 2.7.7.38). Catalysed by 3-deoxy-manno-octulosonate cytidylyltransferase (CMP-KDO synthetase): PADK2_09460.

[Entner-Doudoroff pathway, glucose-6P => glyceraldehyde-3P + pyruvate (module M00008, complete in this genome)]
1. beta-D-Glucose 6-phosphate <=> D-Glucono-1,5-lactone 6-phosphate. beta-D-Glucose 6-phosphate + NADP+ <=> D-Glucono-1,5-lactone 6-phosphate + NADPH + H+ (R02736, EC 1.1.1.363, 1.1.1.49). Catalysed by glucose-6-phosphate 1-dehydrogenase: PADK2_08420, PADK2_28935.
2. D-Glucono-1,5-lactone 6-phosphate <=> 6-Phospho-D-gluconate. D-Glucono-1,5-lactone 6-phosphate + H2O <=> 6-Phospho-D-gluconate (R02035, EC 3.1.1.31). Catalysed by 6-phosphogluconolactonase: PADK2_08425; 6-phosphogluconolactonase: PADK2_03650.
3. 6-Phospho-D-gluconate <=> 2-Dehydro-3-deoxy-6-phospho-D-gluconate. 6-Phospho-D-gluconate <=> 2-Dehydro-3-deoxy-6-phospho-D-gluconate + H2O (R02036, EC 4.2.1.12). Catalysed by phosphogluconate dehydratase: PADK2_08360.
4. 2-Dehydro-3-deoxy-6-phospho-D-gluconate <=> D-Glyceraldehyde 3-phosphate + Pyruvate (R05605, EC 4.1.2.14). Catalysed by 2-dehydro-3-deoxyphosphogluconate aldolase / (4S)-4-hydroxy-2-oxoglutarate aldolase: PADK2_08430, PADK2_08675.

[Assimilatory sulfate reduction, sulfate => H2S (module M00176, complete in this genome)]
1. Sulfate <=> Adenylyl sulfate. ATP + Sulfate <=> Diphosphate + Adenylyl sulfate (R00529, EC 2.7.7.4). Catalysed by bifunctional enzyme CysN/CysC: PADK2_23140; sulfate adenylyltransferase subunit 2: PADK2_23145.
2. Adenylyl sulfate <=> 3'-Phosphoadenylyl sulfate. ATP + Adenylyl sulfate <=> ADP + 3'-Phosphoadenylyl sulfate (R00509, EC 2.7.1.25). Catalysed by bifunctional enzyme CysN/CysC: PADK2_23140.
3. 3'-Phosphoadenylyl sulfate <=> Sulfite. Thioredoxin + 3'-Phosphoadenylyl sulfate <=> Thioredoxin disulfide + Sulfite + Adenosine 3',5'-bisphosphate (R02021, EC 1.8.4.8). Catalysed by phosphoadenosine phosphosulfate reductase: PADK2_16905.
4. Sulfite <=> Hydrogen sulfide. Hydrogen sulfide + 3 NADP+ + 3 H2O <=> Sulfite + 3 NADPH + 3 H+ (R00858, EC 1.8.1.2). Catalysed by sulfite reductase (NADPH) flavoprotein alpha-component: PADK2_23495; sulfite reductase (NADPH) hemoprotein beta-component: PADK2_16475.

[Glycine cleavage system (module M00621, complete in this genome)]
1. Glycine + Lipoylprotein <=> [Protein]-S8-aminomethyldihydrolipoyllysine + CO2 (R03425, EC 1.4.4.2). Catalysed by glycine cleavage system P protein (glycine dehydrogenase): PADK2_12990, PADK2_27585.
2. [Protein]-S8-aminomethyldihydrolipoyllysine + Tetrahydrofolate <=> Dihydrolipoylprotein + 5,10-Methylenetetrahydrofolate + Ammonia (R04125, EC 2.1.2.10). Catalysed by glycine cleavage system T protein (aminomethyltransferase): PADK2_13005, gcvT (PADK2_27595).
3. Dihydrolipoylprotein <=> Lipoylprotein. Dihydrolipoylprotein + NAD+ <=> Lipoylprotein + NADH + H+ (R03815, EC 1.8.1.4). Catalysed by dihydrolipoyl dehydrogenase: PADK2_14025, PADK2_17770, PADK2_25630.
4. From the substrate of step 2: Glycine + Tetrahydrofolate <=> Ammonia + 5,10-Methylenetetrahydrofolate. Glycine + Tetrahydrofolate + NAD+ <=> 5,10-Methylenetetrahydrofolate + Ammonia + CO2 + NADH + H+ (R01221, EC 1.4.1.27). Catalysed by glycine cleavage system P protein (glycine dehydrogenase): PADK2_12990, PADK2_27585; dihydrolipoyl dehydrogenase: PADK2_14025, PADK2_17770, PADK2_25630; glycine cleavage system T protein (aminomethyltransferase): PADK2_13005, gcvT; glycine cleavage system H protein: PADK2_12985, PADK2_25455, PADK2_27590.

[Catechol ortho-cleavage, catechol => 3-oxoadipate (module M00568, complete in this genome)]
1. Catechol <=> cis,cis-Muconate. Catechol + Oxygen <=> cis,cis-Muconate (R00817, EC 1.13.11.1). Catalysed by catechol 1,2-dioxygenase: PADK2_12710.
2. cis,cis-Muconate <=> (S)-5-Oxo-2,5-dihydrofuran-2-acetate (R06989, EC 5.5.1.1). Catalysed by muconate cycloisomerase: PADK2_12700.
3. (S)-5-Oxo-2,5-dihydrofuran-2-acetate <=> 2-Oxo-2,3-dihydrofuran-5-acetate (R06990, EC 5.3.3.4). Catalysed by muconolactone D-isomerase: PADK2_12705.
4. 2-Oxo-2,3-dihydrofuran-5-acetate <=> 3-Oxoadipate. 2-Oxo-2,3-dihydrofuran-5-acetate + H2O <=> 3-Oxoadipate (R02991, EC 3.1.1.24). Catalysed by 3-oxoadipate enol-lactonase: PADK2_01140, PADK2_02415, PADK2_08195.

[Leucine biosynthesis, 2-oxoisovalerate => 2-oxoisocaproate (module M00432, complete in this genome)]
1. 3-Methyl-2-oxobutanoic acid + Acetyl-CoA <=> alpha-Isopropylmalate. alpha-Isopropylmalate + CoA <=> Acetyl-CoA + 3-Methyl-2-oxobutanoic acid + H2O (R01213, EC 2.3.3.13). Catalysed by 2-isopropylmalate synthase: PADK2_05365.
2. alpha-Isopropylmalate => (2R,3S)-3-Isopropylmalate. alpha-Isopropylmalate <=> 2-Isopropylmaleate + H2O (R03968, EC 4.2.1.33). Catalysed by 3-isopropylmalate/(R)-2-methylmalate dehydratase large subunit: PADK2_08730; 3-isopropylmalate/(R)-2-methylmalate dehydratase small subunit: leuD (PADK2_08735). Then: (2R,3S)-3-Isopropylmalate <=> 2-Isopropylmaleate + H2O (R04001, EC 4.2.1.33). Catalysed by 3-isopropylmalate/(R)-2-methylmalate dehydratase large subunit: PADK2_08730; 3-isopropylmalate/(R)-2-methylmalate dehydratase small subunit: leuD.
3. (2R,3S)-3-Isopropylmalate <=> 4-Methyl-2-oxopentanoate. (2R,3S)-3-Isopropylmalate + NAD+ <=> (2S)-2-Isopropyl-3-oxosuccinate + NADH + H+ (R04426, EC 1.1.1.85). Catalysed by 3-isopropylmalate dehydrogenase: PADK2_08745. Then: 4-Methyl-2-oxopentanoate + CO2 <=> (2S)-2-Isopropyl-3-oxosuccinate (R01652). Non-enzymatic.

[Fatty acid biosynthesis, initiation (module M00082, complete in this genome)]
1. Acetyl-CoA <=> Malonyl-CoA. ATP + Acetyl-CoA + HCO3- <=> ADP + Orthophosphate + Malonyl-CoA (R00742, EC 6.4.1.2). Catalysed by acetyl-CoA carboxylase, biotin carboxylase subunit: PADK2_02485, PADK2_25725; acetyl-CoA carboxylase carboxyl transferase subunit alpha: PADK2_06145; acetyl-CoA carboxylase carboxyl transferase subunit beta: PADK2_08775; acetyl-CoA carboxylase biotin carboxyl carrier protein: PADK2_02480, PADK2_25720.
2. Malonyl-CoA <=> Malonyl-[acyl-carrier protein]. Malonyl-CoA + Acyl-carrier protein <=> CoA + Malonyl-[acyl-carrier protein] (R01626, EC 2.3.1.39). Catalysed by [acyl-carrier-protein] S-malonyltransferase: PADK2_09515.
3. From the substrate of step 1: Acetyl-CoA <=> Acetyl-[acyl-carrier protein]. Reaction R01624. No gene is listed for this step.
4. Acetyl-[acyl-carrier protein] + Malonyl-[acyl-carrier protein] <=> Acetoacetyl-[acp]. Reaction R04355 (PADK2_00510, PADK2_17665, PADK2_09530, PADK2_18795), as in step 1 of module M00083.
  Alternative to steps 3-4: Acetyl-CoA + Malonyl-[acyl-carrier protein] <=> Acetoacetyl-[acp]. Acetyl-CoA + Malonyl-[acyl-carrier protein] <=> Acetoacetyl-[acp] + CoA + CO2 (R10707, EC 2.3.1.180). Catalysed by 3-oxoacyl-[acyl-carrier-protein] synthase III: PADK2_07605; acetoacetyl-[acyl-carrier protein] synthase: PADK2_27380.

[dTDP-L-Rha biosynthesis, Glc-1P => dTDP-L-Rha (module M00793, complete in this genome)]
1. D-Glucose 1-phosphate <=> dTDP-glucose. dTTP + D-Glucose 1-phosphate <=> Diphosphate + dTDP-glucose (R02328, EC 2.7.7.24). Catalysed by glucose-1-phosphate thymidylyltransferase: PADK2_27320.
2. dTDP-glucose <=> dTDP-4-oxo-6-deoxy-D-glucose. dTDP-glucose <=> dTDP-4-oxo-6-deoxy-D-glucose + H2O (R06513, EC 4.2.1.46). Catalysed by dTDP-glucose 4,6-dehydratase: PADK2_27310.
3. dTDP-4-oxo-6-deoxy-D-glucose <=> dTDP-4-dehydro-beta-L-rhamnose (R06514, EC 5.1.3.13). Catalysed by dTDP-4-dehydrorhamnose 3,5-epimerase: PADK2_27325.
4. dTDP-4-dehydro-beta-L-rhamnose <=> dTDP-L-rhamnose. dTDP-L-rhamnose + NADP+ <=> dTDP-4-dehydro-beta-L-rhamnose + NADPH + H+ (R02777, EC 1.1.1.133). Catalysed by dTDP-4-dehydrorhamnose reductase: PADK2_03980, PADK2_27315.

[Hydroxyproline degradation, trans-4-hydroxy-L-proline => 2-oxoglutarate (module M00948, complete in this genome)]
1. Hydroxyproline <=> cis-4-Hydroxy-D-proline (R03296, EC 5.1.1.8). Catalysed by 4-hydroxyproline epimerase: PADK2_19305.
2. cis-4-Hydroxy-D-proline <=> 1-Pyrroline-4-hydroxy-2-carboxylate. cis-4-Hydroxy-D-proline + Acceptor <=> 1-Pyrroline-4-hydroxy-2-carboxylate + Reduced acceptor (R11428, EC 1.5.99.-). Catalysed by D-hydroxyproline dehydrogenase subunit beta: PADK2_19310; D-hydroxyproline dehydrogenase subunit alpha: PADK2_19320; D-hydroxyproline dehydrogenase subunit gamma: PADK2_19315.
3. 1-Pyrroline-4-hydroxy-2-carboxylate <=> 2,5-Dioxopentanoate. 1-Pyrroline-4-hydroxy-2-carboxylate + H2O <=> 2,5-Dioxopentanoate + Ammonia (R02280, EC 3.5.4.22). Catalysed by 1-pyrroline-4-hydroxy-2-carboxylate deaminase: PADK2_19380.
4. 2,5-Dioxopentanoate <=> 2-Oxoglutarate. 2,5-Dioxopentanoate + NADP+ + H2O <=> 2-Oxoglutarate + NADPH + H+ (R00264, EC 1.2.1.26, 1.2.1.3). Catalysed by aldehyde dehydrogenase (NAD+): PADK2_25985; 2,5-dioxopentanoate dehydrogenase: PADK2_14570, PADK2_19385.

[UDP-MurNAc biosynthesis, anhMurNAc => UDP-MurNAc (module M00996, complete in this genome)]
1. 1,6-Anhydro-N-acetyl-beta-muramate <=> N-Acetylmuramic acid 6-phosphate. ATP + 1,6-Anhydro-N-acetyl-beta-muramate + H2O <=> ADP + N-Acetylmuramic acid 6-phosphate (R12755, EC 2.7.1.170). Catalysed by anhydro-N-acetylmuramic acid kinase: anmK (PADK2_03255).
2. N-Acetylmuramic acid 6-phosphate <=> N-Acetylmuramate. N-Acetylmuramic acid 6-phosphate + H2O <=> N-Acetylmuramate + Orthophosphate (R11785, EC 3.1.3.105). Catalysed by N-acetyl-D-muramate 6-phosphate phosphatase: PADK2_08475.
3. N-Acetylmuramate <=> N-Acetylmuramic acid alpha-1-phosphate. N-Acetylmuramate + ATP <=> N-Acetylmuramic acid alpha-1-phosphate + ADP (R11024, EC 2.7.1.221). Catalysed by N-acetylmuramate 1-kinase: PADK2_03005.
4. N-Acetylmuramic acid alpha-1-phosphate <=> UDP-N-acetylmuramate. N-Acetylmuramic acid alpha-1-phosphate + UTP <=> UDP-N-acetylmuramate + Diphosphate (R11025, EC 2.7.7.99). Catalysed by N-acetyl-alpha-D-muramate 1-phosphate uridylyltransferase: PADK2_03010.

[Serine biosynthesis, glycerate-3P => serine (module M00020, complete in this genome)]
1. 3-Phospho-D-glycerate <=> 3-Phosphonooxypyruvate. 3-Phospho-D-glycerate + NAD+ <=> 3-Phosphonooxypyruvate + NADH + H+ (R01513, EC 1.1.1.95). Catalysed by D-3-phosphoglycerate dehydrogenase / 2-oxoglutarate reductase: PADK2_01575.
2. 3-Phosphonooxypyruvate <=> O-Phospho-L-serine. O-Phospho-L-serine + 2-Oxoglutarate <=> 3-Phosphonooxypyruvate + L-Glutamate (R04173, EC 2.6.1.52). Catalysed by phosphoserine aminotransferase: PADK2_08500.
3. O-Phospho-L-serine <=> L-Serine. O-Phospho-L-serine + H2O <=> L-Serine + Orthophosphate (R00582, EC 3.1.3.3). Catalysed by phosphoserine phosphatase: PADK2_26290; phosphoserine / homoserine phosphotransferase: thrH.

[Phenylalanine biosynthesis, chorismate => phenylpyruvate => phenylalanine (module M00024, complete in this genome)]
1. Chorismate <=> Prephenate (R01715, EC 5.4.99.5). Catalysed by chorismate mutase: PADK2_27435; chorismate mutase / prephenate dehydratase: PADK2_08505.
2. Prephenate <=> Phenylpyruvate. Prephenate <=> Phenylpyruvate + H2O + CO2 (R01373, EC 4.2.1.51, 4.2.1.91). Catalysed by cyclohexadienyl dehydratase: PADK2_06885; chorismate mutase / prephenate dehydratase: PADK2_08505.
3. Phenylpyruvate <=> L-Phenylalanine. L-Phenylalanine + 2-Oxoglutarate <=> Phenylpyruvate + L-Glutamate (R00694, EC 2.6.1.1, 2.6.1.57, 2.6.1.9). Catalysed by aspartate aminotransferase: PADK2_21350; histidinol-phosphate aminotransferase: PADK2_08510, PADK2_12585, PADK2_23165; aromatic-amino-acid transaminase: PADK2_08635.

[Tyrosine biosynthesis, chorismate => arogenate => tyrosine (module M00040, complete in this genome)]
1. Chorismate <=> Prephenate. Reaction R01715 (PADK2_27435, PADK2_08505), as in step 1 of module M00024.
2. Prephenate <=> L-Arogenate. Oxaloacetate + L-Arogenate <=> L-Aspartate + Prephenate (R01731, EC 2.6.1.57). Catalysed by aromatic-amino-acid transaminase: PADK2_08635.
3. L-Arogenate <=> L-Tyrosine. L-Arogenate + NAD+ <=> L-Tyrosine + CO2 + NADH + H+ (R00732, EC 1.3.1.43). Catalysed by cyclohexadieny/prephenate dehydrogenase / 3-phosphoshikimate 1-carboxyvinyltransferase: PADK2_08515.

[Pentose phosphate pathway, non-oxidative phase, fructose-6P => ribose-5P (module M00007, complete in this genome)]
1. D-Fructose 6-phosphate + D-Glyceraldehyde 3-phosphate <=> D-Erythrose 4-phosphate + D-Xylulose 5-phosphate (R01067, EC 2.2.1.1). Catalysed by transketolase: PADK2_02765.
2. D-Erythrose 4-phosphate + D-Fructose 6-phosphate <=> Sedoheptulose 7-phosphate + D-Glyceraldehyde 3-phosphate. Reaction R08575. No gene is listed for this step.
3. Sedoheptulose 7-phosphate + D-Glyceraldehyde 3-phosphate <=> D-Ribose 5-phosphate + D-Xylulose 5-phosphate (R01641, EC 2.2.1.1). Catalysed by transketolase: PADK2_02765.
4. D-Xylulose 5-phosphate <=> D-Ribulose 5-phosphate. D-Ribulose 5-phosphate <=> D-Xylulose 5-phosphate (R01529, EC 5.1.3.1). Catalysed by ribulose-phosphate 3-epimerase: PADK2_03060.
5. D-Ribulose 5-phosphate <=> D-Ribose 5-phosphate. Reaction R01056. No gene is listed for this step.

[Proline biosynthesis, glutamate => proline (module M00015, complete in this genome)]
1. L-Glutamate <=> L-Glutamyl 5-phosphate. ATP + L-Glutamate <=> ADP + L-Glutamyl 5-phosphate (R00239, EC 2.7.2.11). Catalysed by glutamate 5-kinase: PADK2_24255.
2. L-Glutamyl 5-phosphate <=> L-Glutamate 5-semialdehyde. L-Glutamate 5-semialdehyde + Orthophosphate + NADP+ <=> L-Glutamyl 5-phosphate + NADPH + H+ (R03313, EC 1.2.1.41). Catalysed by glutamate-5-semialdehyde dehydrogenase: proA (PADK2_04290).
3. L-Glutamate 5-semialdehyde <=> (S)-1-Pyrroline-5-carboxylate. L-Glutamate 5-semialdehyde <=> (S)-1-Pyrroline-5-carboxylate + H2O (R03314). Non-enzymatic.
4. (S)-1-Pyrroline-5-carboxylate <=> L-Proline. L-Proline + NADP+ <=> (S)-1-Pyrroline-5-carboxylate + NADPH + H+ (R01251, EC 1.5.1.2). Catalysed by pyrroline-5-carboxylate reductase: PADK2_01980.

[UDP-Glc biosynthesis, Glc => UDP-Glc (module M00549, complete in this genome)]
1. alpha-D-Glucose <=> alpha-D-Glucose 6-phosphate. ATP + alpha-D-Glucose <=> ADP + alpha-D-Glucose 6-phosphate (R01786, EC 2.7.1.2). Catalysed by glucokinase: glk (PADK2_08365).
2. alpha-D-Glucose 6-phosphate <=> D-Glucose 1-phosphate. D-Glucose 1-phosphate <=> alpha-D-Glucose 6-phosphate (R00959, EC 5.4.2.2). Catalysed by phosphomannomutase / phosphoglucomutase: PADK2_28345.
3. D-Glucose 1-phosphate <=> UDP-glucose. UTP + D-Glucose 1-phosphate <=> Diphosphate + UDP-glucose (R00289, EC 2.7.7.9). Catalysed by UTP--glucose-1-phosphate uridylyltransferase: PADK2_15530.

[Betaine biosynthesis, choline => betaine (module M00555, complete in this genome)]
1. Choline <=> Betaine aldehyde. Choline + Acceptor <=> Betaine aldehyde + Reduced acceptor (R01025, EC 1.1.99.1). Catalysed by choline dehydrogenase: PADK2_28595.
2. Betaine aldehyde <=> Betaine. Betaine aldehyde + NAD+ + H2O <=> Betaine + NADH + 2 H+ (R02565, EC 1.2.1.8). Catalysed by betaine-aldehyde dehydrogenase: PADK2_28600. Alternatively: Betaine aldehyde + NADP+ + H2O <=> Betaine + NADPH + 2 H+ (R02566, EC 1.2.1.8). Catalysed by betaine-aldehyde dehydrogenase: PADK2_28600.

[Assimilatory nitrate reduction, nitrate => ammonia (module M00531, complete in this genome)]
1. Nitrate <=> Nitrite. Reaction R00798 (PADK2_04960, PADK2_04965, PADK2_16785, PADK2_04975, PADK2_19775, PADK2_19780), as in step 1 of module M00529.
2. Nitrite <=> Ammonia. Ammonia + 3 NAD+ + 2 H2O <=> Nitrite + 3 NADH + 3 H+ (R00787, EC 1.7.1.4). Catalysed by nitrite reductase [NAD(P)H] small subunit: PADK2_16780; nitrite reductase [NAD(P)H] large subunit: PADK2_16775. Alternatively: Ammonia + 3 NADP+ + 2 H2O <=> Nitrite + 3 NADPH + 3 H+ (R00789, EC 1.7.1.4). Catalysed by nitrite reductase [NAD(P)H] small subunit: PADK2_16780; nitrite reductase [NAD(P)H] large subunit: PADK2_16775.

[Phosphatidylethanolamine (PE) biosynthesis, PA => PS => PE (module M00093, complete in this genome)]
1. Phosphatidate <=> CDP-diacylglycerol. CTP + Phosphatidate <=> Diphosphate + CDP-diacylglycerol (R01799, EC 2.7.7.41). Catalysed by phosphatidate cytidylyltransferase: PADK2_06085, PADK2_12560.
2. CDP-diacylglycerol <=> Phosphatidylserine. CDP-diacylglycerol + L-Serine <=> CMP + Phosphatidylserine (R01800, EC 2.7.8.8). Catalysed by CDP-diacylglycerol---serine O-phosphatidyltransferase: PADK2_24930.
